# Butanoate metabolism - Staphylococcus aureus subsp. aureus USA300_TCH1516 (CA-MRSA)
KEGG pathway sax00650
Organism: Staphylococcus aureus subsp. aureus USA300_TCH1516 (CA-MRSA) (Prokaryotes > Bacteria > Bacilli > Staphylococcus)
The steps and any description are KEGG's general ones. This genome's genes are matched to them by orthology.
Class: Metabolism > Carbohydrate metabolism

Reactions:
  Acetyl-CoA <=> Acetoacetyl-CoA. 2 Acetyl-CoA <=> CoA + Acetoacetyl-CoA (R00238, EC 2.3.1.9). Catalysed by acetyl-CoA C-acetyltransferase: USA300HOU_0375, vraB (USA300HOU_0569).
  Acetoacetyl-CoA + Acetyl-CoA => (S)-3-Hydroxy-3-methylglutaryl-CoA. (S)-3-Hydroxy-3-methylglutaryl-CoA + CoA <=> Acetyl-CoA + H2O + Acetoacetyl-CoA (R01978, EC 2.3.3.10). Catalysed by hydroxymethylglutaryl-CoA synthase: mvaS (USA300HOU_2540).
  4-Aminobutanoate <=> Succinate semialdehyde. 4-Aminobutanoate + 2-Oxoglutarate <=> Succinate semialdehyde + L-Glutamate (R01648, EC 2.6.1.19). Catalysed by 4-aminobutyrate aminotransferase: USA300HOU_2596.
  Succinate <=> Fumarate. Quinone + Succinate <=> Hydroquinone + Fumarate (R02164, EC 1.3.5.1). Catalysed by succinate dehydrogenase flavoprotein subunit: sdhA1 (USA300HOU_1084); succinate dehydrogenase iron-sulfur subunit: sdhB1 (USA300HOU_1085); succinate dehydrogenase cytochrome b subunit: sdhC (USA300HOU_1083).
  Pyruvate => Acetyl-CoA. Acetyl-CoA + Formate <=> CoA + Pyruvate (R00212, EC 2.3.1.54). Catalysed by formate C-acetyltransferase: pfl (USA300HOU_0233).
  Pyruvate => (S)-2-Acetolactate. (S)-2-Acetolactate + CO2 <=> 2 Pyruvate (R00226, EC 2.2.1.6). Catalysed by acetolactate synthase I/II/III large subunit: ilvB1 (USA300HOU_2049), alsS (USA300HOU_2202); acetolactate synthase I/III small subunit: ilvH (USA300HOU_2050).
  (S)-2-Acetolactate => (R)-Acetoin. (S)-2-Acetolactate <=> (R)-Acetoin + CO2 (R02948, EC 4.1.1.5). Catalysed by acetolactate decarboxylase: alsD (USA300HOU_2201).
  (R)-Acetoin <=> (R,R)-Butane-2,3-diol. (R,R)-Butane-2,3-diol + NAD+ <=> (R)-Acetoin + NADH + H+ (R02946, EC 1.1.1.4). Catalysed by meso-butanediol dehydrogenase / (S,S)-butanediol dehydrogenase / diacetyl reductase: USA300HOU_0138.
  Diacetyl => (R)-Acetoin. (R)-Acetoin + NAD+ <=> Diacetyl + NADH + H+ (R02855, EC 1.1.1.303). Catalysed by meso-butanediol dehydrogenase / (S,S)-butanediol dehydrogenase / diacetyl reductase: USA300HOU_0138.
  Diacetyl => (S)-Acetoin. Diacetyl + NADH + H+ <=> (S)-Acetoin + NAD+ (R09078, EC 1.1.1.304). Catalysed by meso-butanediol dehydrogenase / (S,S)-butanediol dehydrogenase / diacetyl reductase: USA300HOU_0138.
  (S)-Acetoin <=> (S,S)-Butane-2,3-diol. (S,S)-Butane-2,3-diol + NAD+ <=> (S)-Acetoin + NADH + H+ (R03707, EC 1.1.1.76). Catalysed by meso-butanediol dehydrogenase / (S,S)-butanediol dehydrogenase / diacetyl reductase: USA300HOU_0138.
  Pyruvate => Acetyl-CoA. 2 Reduced ferredoxin + Acetyl-CoA + CO2 + 2 H+ <=> 2 Oxidized ferredoxin + Pyruvate + CoA (R01196, EC 1.2.7.11). Catalysed by 2-oxoglutarate/2-oxoacid ferredoxin oxidoreductase subunit alpha: porA (USA300HOU_1221); 2-oxoglutarate/2-oxoacid ferredoxin oxidoreductase subunit beta: porB (USA300HOU_1222).
  Butanal => Butanoyl-CoA. Butanal + CoA + NAD+ <=> Butanoyl-CoA + NADH + H+ (R01172, EC 1.2.1.10). Catalysed by acetaldehyde dehydrogenase / alcohol dehydrogenase: USA300HOU_0162.
  (S)-3-Hydroxybutanoyl-CoA <=> Acetoacetyl-CoA. (S)-3-Hydroxybutanoyl-CoA + NAD+ <=> Acetoacetyl-CoA + NADH + H+ (R01975, EC 1.1.1.35). Catalysed by 3-hydroxyacyl-CoA dehydrogenase: USA300HOU_0241.
  meso-2,3-Butanediol <=> (R)-Acetoin. meso-2,3-Butanediol + NAD+ <=> (R)-Acetoin + NADH + H+ (R10505, EC 1.1.1.-). Catalysed by meso-butanediol dehydrogenase / (S,S)-butanediol dehydrogenase / diacetyl reductase: USA300HOU_0138.
